AGORA2 Escherichia coli P0305260 8, a genome-scale metabolic model of Escherichia coli P0305260 8: subsystems with one or two reactions

1. 3-Hydroxypropionyl-CoA hydro-lyase
   3-hydroxypropanoyl-CoA(4-) <=> H2O + acryloyl-CoA(4-)  (cytosol)
   Genes: ECP03052608_RS09995 or ECP03052608_RS02780
Subsystem: Carbon fixation pathways in prokaryotes

1. 3-oxoadipyl-CoA thiolase, EC 2.3.1.174
   CoA + 3-Oxoadipyl-CoA => Acetyl-CoA + Succinyl-CoA  (cytosol)
2. 2-Carboxy-2,5-dihydro-5-oxofuran-2-acetate lyase (decyclizing), EC 5.5.1.2
   2-Carboxy-2,5-dihydro-5-oxofuran-2-acetate <=> 3-Carboxy-cis,cis-muconate + H+  (cytosol)
   Genes: ECP03052608_RS21950
Subsystem: Benzoate degradation

1. 4-Nitrophenyl phosphate phosphohydrolase, EC 3.1.3.1, 3.1.3.2, 3.1.3.41
   4-nitrophenyl phosphate(2-) + H2O => H+ + phosphate + 4-Hydroxynitrobenzene, p-Nitrophenol  (cytosol)
   Genes: ECP03052608_RS19495
2. Acylamide aminohydrolase, EC 3.5.1.4
   Benzamide + H2O => benzoate + Ammonium  (cytosol)
   Genes: ECP03052608_RS20445
Subsystem: Aminobenzoate degradation

1. Aminobutyraldehyde Dehydrogenase, EC 1.2.1.-, 1.2.1.19, 1.2.1.3
   4-Aminobutanal + H2O + NAD+ => 4-Aminobutanoate + 2 H+ + NADH  (cytosol)
   Genes: ECP03052608_RS14280
2. Aspartate 1-Decarboxylase, EC 4.1.1.11, 4.1.1.15
   L-aspartate + H+ => beta-alanine + CO2  (cytosol)
   Genes: 1116082.3.247.peg
Subsystem: Beta-alanine metabolism

1. Benzamide diffusion extracellular to periplasm
   Benzamide [extracellular space] <=> Benzamide [periplasm]
Subsystem: Transport, extracellular

1. isochorismatase, EC 3.3.2.1
   H2O + Isochorismate => 2,3-Dihydro-2,3-dihydroxybenzoate + Pyruvate  (cytosol)
   Genes: ECP03052608_RS18715
2. 2,3-dihydro-2,3-dihydroxybenzoate dehydrogenase, EC 1.3.1.28
   2,3-Dihydro-2,3-dihydroxybenzoate + NAD+ <=> 2,3-Dihydroxybenzoate + H+ + NADH  (cytosol)
   Genes: ECP03052608_RS18710
Subsystem: Biosynthesis of siderophore group nonribosomal peptides

1. Glucose-1-Phosphate Thymidylyltransferase, EC 2.7.7.24
   dTTP + D-Glucose 1-phosphate + H+ => dTDP-glucose(2-) + Diphosphate  (cytosol)
   Genes: ECP03052608_RS03045 or ECP03052608_RS19620
2. DTDPglucose 4, 6-Dehydratase, EC 4.2.1.46
   dTDP-glucose(2-) => dTDP-4-dehydro-6-deoxy-alpha-D-glucose(2-) + H2O  (cytosol)
   Genes: ECP03052608_RS03050
Subsystem: Nucleotide sugar metabolism

1. B-galactosidase (Lactulose)
   H2O + Lactulose => D-Fructose + D-Galactose  (cytosol)
   Genes: 1116082.3.530_12.peg
Subsystem: Heparan sulfate degradation

1. glutamyl-tRNA reductase, EC 1.2.1.70
   L-Glutamyl-tRNA(Glu) + H+ + NADPH => L-Glutamate 1-semialdehyde + NADP+ + tRNA (Glu)  (cytosol)
2. Glutamyl-tRNA synthetase, EC 6.1.1.17
   ATP + L-glutamate + tRNA (Glu) => AMP + L-Glutamyl-tRNA(Glu) + Diphosphate  (cytosol)
   Genes: ECP03052608_RS09760
Subsystem: tRNA Charging

1. Carboxylic Acid Dissociation, EC 4.2.1.1
   CO2 + H2O <=> H+ + Bicarbonate  (cytosol)
   Genes: ECP03052608_RS21025 or ECP03052608_RS19720
Subsystem: Miscellaneous

1. Isopentenyl-Diphosphate D-Isomerase, EC 5.3.3.2
   Isopentenyl diphosphate <=> Dimethylallyl diphosphate  (cytosol)
   Genes: ECP03052608_RS07575
Subsystem: Squalene and cholesterol synthesis

1. Inorganic Diphosphatase, EC 3.6.1.1
   H2O + Diphosphate => H+ + 2 phosphate  (cytosol)
   Genes: ECP03052608_RS00855
Subsystem: Oxidative phosphorylation

1. RE1944, EC 2.3.1.65
   ATP + Lipoate <=> lipoyl-AMP(1-) + Diphosphate  (cytosol)
   Genes: ECP03052608_RS27845 or ECP03052608_RS27850
Subsystem: Lipoate metabolism

1. Selenophosphate Synthase, EC 2.7.9.3
   ATP + H2O + Selenide => AMP + phosphate + Selenophosphate  (cytosol)
   Genes: ECP03052608_RS12655
Subsystem: Selenoamino acid metabolism

1. Acetyl-CoA:acetoacetyl-CoA transferase, alpha subunit (EC 2.8.3.8), EC 2.8.3.-
   Naphthyl-2-methyl-succinic acid + Succinyl-CoA <=> Naphthyl-2-methyl-succinyl-CoA + Succinate  (cytosol)
   Genes: (ECP03052608_RS10595 or ECP03052608_RS12995) and (ECP03052608_RS10600 or ECP03052608_RS12995)
Subsystem: Naphthalene degradation